# Metabolic pathways - Reichenbachiella agarivorans (part 1 of 6)
KEGG pathway rek01100
Organism: Reichenbachiella agarivorans (Prokaryotes > Bacteria > Bacteroidota > Reichenbachiella)
Genes are placed on KEGG's reference pathway by orthology. The organism may not use every step.
Class: Pathway map

Valine/isoleucine biosynthesis, pyruvate => valine / 2-oxobutanoate => isoleucine (module M00019, complete in this genome)
1) Pyruvate <=> (S)-2-Acetolactate. (S)-2-Acetolactate + CO2 <=> 2 Pyruvate (R00226, EC 2.2.1.6). Catalysed by acetolactate synthase I/II/III large subunit: ilvB (N6H18_08450); acetolactate synthase I/III small subunit: ilvN (N6H18_08455).
2) (S)-2-Acetolactate <=> 3-Hydroxy-3-methyl-2-oxobutanoic acid (R05071, EC 1.1.1.86). Catalysed by ketol-acid reductoisomerase: ilvC (N6H18_15055).
3) 3-Hydroxy-3-methyl-2-oxobutanoic acid => (R)-2,3-Dihydroxy-3-methylbutanoate. (R)-2,3-Dihydroxy-3-methylbutanoate + NADP+ <=> 3-Hydroxy-3-methyl-2-oxobutanoic acid + NADPH + H+ (R04440, EC 1.1.1.86). Catalysed by ketol-acid reductoisomerase: ilvC.
* Alternative to steps 2-3: (S)-2-Acetolactate => (R)-2,3-Dihydroxy-3-methylbutanoate. (R)-2,3-Dihydroxy-3-methylbutanoate + NADP+ <=> (S)-2-Acetolactate + NADPH + H+ (R04439, EC 1.1.1.86). Catalysed by ketol-acid reductoisomerase: ilvC.
4) (R)-2,3-Dihydroxy-3-methylbutanoate <=> 3-Methyl-2-oxobutanoic acid. (R)-2,3-Dihydroxy-3-methylbutanoate <=> 3-Methyl-2-oxobutanoic acid + H2O (R04441, EC 4.2.1.9). Catalysed by dihydroxy-acid dehydratase: ilvD (N6H18_08445).
5) 3-Methyl-2-oxobutanoic acid <=> L-Valine. L-Valine + 2-Oxoglutarate <=> 3-Methyl-2-oxobutanoic acid + L-Glutamate (R01214, EC 2.6.1.42). Catalysed by branched-chain amino acid aminotransferase: N6H18_08440, N6H18_10600.
6) New starting compound: 2-Oxobutanoate <=> (S)-2-Aceto-2-hydroxybutanoate. Pyruvate + 2-Oxobutanoate <=> (S)-2-Aceto-2-hydroxybutanoate + CO2 (R08648, EC 2.2.1.6). Catalysed by acetolactate synthase I/II/III large subunit: ilvB; acetolactate synthase I/III small subunit: ilvN.
7) (S)-2-Aceto-2-hydroxybutanoate <=> (R)-3-Hydroxy-3-methyl-2-oxopentanoate (R05069, EC 1.1.1.86). Catalysed by ketol-acid reductoisomerase: ilvC.
8) (R)-3-Hydroxy-3-methyl-2-oxopentanoate => (R)-2,3-Dihydroxy-3-methylpentanoate. (R)-2,3-Dihydroxy-3-methylpentanoate + NADP+ <=> (R)-3-Hydroxy-3-methyl-2-oxopentanoate + NADPH + H+ (R05068, EC 1.1.1.86). Catalysed by ketol-acid reductoisomerase: ilvC.
9) (R)-2,3-Dihydroxy-3-methylpentanoate <=> (S)-3-Methyl-2-oxopentanoic acid. (R)-2,3-Dihydroxy-3-methylpentanoate <=> (S)-3-Methyl-2-oxopentanoic acid + H2O (R05070, EC 4.2.1.9). Catalysed by dihydroxy-acid dehydratase: ilvD.
10) (S)-3-Methyl-2-oxopentanoic acid <=> L-Isoleucine. L-Isoleucine + 2-Oxoglutarate <=> (S)-3-Methyl-2-oxopentanoic acid + L-Glutamate (R02199, EC 2.6.1.42). Catalysed by branched-chain amino acid aminotransferase: N6H18_08440, N6H18_10600.

De novo purine biosynthesis, PRPP + glutamine => IMP (module M00048, complete in this genome)
1) 5-Phospho-alpha-D-ribose 1-diphosphate + L-Glutamine <=> 5-Phosphoribosylamine. 5-Phosphoribosylamine + Diphosphate + L-Glutamate <=> L-Glutamine + 5-Phospho-alpha-D-ribose 1-diphosphate + H2O (R01072, EC 2.4.2.14). Catalysed by amidophosphoribosyltransferase: N6H18_10000.
2) 5-Phosphoribosylamine <=> 5'-Phosphoribosylglycinamide. ATP + 5-Phosphoribosylamine + Glycine <=> ADP + Orthophosphate + 5'-Phosphoribosylglycinamide (R04144, EC 6.3.4.13). Catalysed by phosphoribosylamine---glycine ligase: purD (N6H18_04490).
3) 5'-Phosphoribosylglycinamide <=> 5'-Phosphoribosyl-N-formylglycinamide. 10-Formyltetrahydrofolate + 5'-Phosphoribosylglycinamide <=> Tetrahydrofolate + 5'-Phosphoribosyl-N-formylglycinamide (R04325, EC 2.1.2.2). Catalysed by phosphoribosylglycinamide formyltransferase 1: N6H18_06660.
4) 5'-Phosphoribosyl-N-formylglycinamide <=> 2-(Formamido)-N1-(5'-phosphoribosyl)acetamidine. ATP + 5'-Phosphoribosyl-N-formylglycinamide + L-Glutamine + H2O <=> ADP + Orthophosphate + 2-(Formamido)-N1-(5'-phosphoribosyl)acetamidine + L-Glutamate (R04463, EC 6.3.5.3). Catalysed by phosphoribosylformylglycinamidine synthase: purL (N6H18_12560).
5) 2-(Formamido)-N1-(5'-phosphoribosyl)acetamidine <=> Aminoimidazole ribotide. ATP + 2-(Formamido)-N1-(5'-phosphoribosyl)acetamidine <=> ADP + Orthophosphate + Aminoimidazole ribotide (R04208, EC 6.3.3.1). Catalysed by phosphoribosylformylglycinamidine cyclo-ligase: N6H18_04550.
6) Aminoimidazole ribotide <=> 5-Carboxyamino-1-(5-phospho-D-ribosyl)imidazole. ATP + Aminoimidazole ribotide + HCO3- <=> ADP + Orthophosphate + 5-Carboxyamino-1-(5-phospho-D-ribosyl)imidazole (R07404, EC 6.3.4.18). Catalysed by 5-(carboxyamino)imidazole ribonucleotide synthase: N6H18_07230.
7) 5-Carboxyamino-1-(5-phospho-D-ribosyl)imidazole <=> 1-(5-Phospho-D-ribosyl)-5-amino-4-imidazolecarboxylate (R07405, EC 5.4.99.18). Catalysed by 5-(carboxyamino)imidazole ribonucleotide mutase: purE (N6H18_07235).
8) 1-(5-Phospho-D-ribosyl)-5-amino-4-imidazolecarboxylate <=> 1-(5'-Phosphoribosyl)-5-amino-4-(N-succinocarboxamide)-imidazole. ATP + 1-(5-Phospho-D-ribosyl)-5-amino-4-imidazolecarboxylate + L-Aspartate <=> ADP + Orthophosphate + 1-(5'-Phosphoribosyl)-5-amino-4-(N-succinocarboxamide)-imidazole (R04591, EC 6.3.2.6). Catalysed by phosphoribosylaminoimidazole-succinocarboxamide synthase: N6H18_08385.
9) 1-(5'-Phosphoribosyl)-5-amino-4-(N-succinocarboxamide)-imidazole <=> 1-(5'-Phosphoribosyl)-5-amino-4-imidazolecarboxamide. 1-(5'-Phosphoribosyl)-5-amino-4-(N-succinocarboxamide)-imidazole <=> Fumarate + 1-(5'-Phosphoribosyl)-5-amino-4-imidazolecarboxamide (R04559, EC 4.3.2.2). Catalysed by adenylosuccinate lyase: purB (N6H18_04845).
10) 1-(5'-Phosphoribosyl)-5-amino-4-imidazolecarboxamide <=> 1-(5'-Phosphoribosyl)-5-formamido-4-imidazolecarboxamide. 10-Formyltetrahydrofolate + 1-(5'-Phosphoribosyl)-5-amino-4-imidazolecarboxamide <=> Tetrahydrofolate + 1-(5'-Phosphoribosyl)-5-formamido-4-imidazolecarboxamide (R04560, EC 2.1.2.3). Catalysed by phosphoribosylaminoimidazolecarboxamide formyltransferase / IMP cyclohydrolase: purH (N6H18_06655).
11) 1-(5'-Phosphoribosyl)-5-formamido-4-imidazolecarboxamide <=> IMP. IMP + H2O <=> 1-(5'-Phosphoribosyl)-5-formamido-4-imidazolecarboxamide (R01127, EC 3.5.4.10). Catalysed by phosphoribosylaminoimidazolecarboxamide formyltransferase / IMP cyclohydrolase: purH.

Glycolysis (Embden-Meyerhof pathway), glucose => pyruvate (module M00001, complete in this genome)
1) alpha-D-Glucose <=> alpha-D-Glucose 6-phosphate. ATP + alpha-D-Glucose <=> ADP + alpha-D-Glucose 6-phosphate (R01786, EC 2.7.1.2). Catalysed by glucokinase: N6H18_00230, N6H18_00715. Alternatively: Polyphosphate + alpha-D-Glucose <=> Polyphosphate + alpha-D-Glucose 6-phosphate (R02189, EC 2.7.1.63). Catalysed by polyphosphate glucokinase: N6H18_14550.
2) alpha-D-Glucose 6-phosphate <=> D-Fructose 6-phosphate (R13199, EC 5.3.1.9). Catalysed by glucose-6-phosphate isomerase: pgi (N6H18_13240).
3) D-Fructose 6-phosphate <=> D-Fructose 1,6-bisphosphate. ATP + D-Fructose 6-phosphate <=> ADP + D-Fructose 1,6-bisphosphate (R00756, EC 2.7.1.11). Catalysed by 6-phosphofructokinase 1: pfkA (N6H18_15615); ATP-dependent phosphofructokinase / diphosphate-dependent phosphofructokinase: N6H18_10075.
4) D-Fructose 1,6-bisphosphate <=> Glycerone phosphate + D-Glyceraldehyde 3-phosphate (R01068, EC 4.1.2.13). Catalysed by fructose-bisphosphate aldolase, class II: fbaA (N6H18_15490), N6H18_18070.
5) Glycerone phosphate <=> D-Glyceraldehyde 3-phosphate. D-Glyceraldehyde 3-phosphate <=> Glycerone phosphate (R01015, EC 5.3.1.1). Catalysed by triosephosphate isomerase (TIM): tpiA (N6H18_05805).
6) D-Glyceraldehyde 3-phosphate <=> 3-Phospho-D-glyceroyl phosphate. D-Glyceraldehyde 3-phosphate + Orthophosphate + NAD+ <=> 3-Phospho-D-glyceroyl phosphate + NADH + H+ (R01061, EC 1.2.1.12). Catalysed by glyceraldehyde 3-phosphate dehydrogenase (phosphorylating): gap (N6H18_07760).
7) 3-Phospho-D-glyceroyl phosphate <=> 3-Phospho-D-glycerate. ATP + 3-Phospho-D-glycerate <=> ADP + 3-Phospho-D-glyceroyl phosphate (R01512, EC 2.7.2.3). Catalysed by phosphoglycerate kinase: N6H18_11500.
8) 3-Phospho-D-glycerate <=> 2-Phospho-D-glycerate. 2-Phospho-D-glycerate <=> 3-Phospho-D-glycerate (R01518, EC 5.4.2.12). Catalysed by 2,3-bisphosphoglycerate-independent phosphoglycerate mutase: gpmI (N6H18_04345).
9) 2-Phospho-D-glycerate <=> Phosphoenolpyruvate. 2-Phospho-D-glycerate <=> Phosphoenolpyruvate + H2O (R00658, EC 4.2.1.11). Catalysed by enolase 1/2/3: eno (N6H18_02290).
10) Phosphoenolpyruvate <=> Pyruvate. ATP + Pyruvate <=> ADP + Phosphoenolpyruvate (R00200, EC 2.7.1.40). Catalysed by pyruvate kinase: pyk (N6H18_13070).

Histidine biosynthesis, PRPP => histidine (module M00026, complete in this genome)
1) 5-Phospho-alpha-D-ribose 1-diphosphate <=> 1-(5-Phospho-D-ribosyl)-ATP. 1-(5-Phospho-D-ribosyl)-ATP + Diphosphate <=> ATP + 5-Phospho-alpha-D-ribose 1-diphosphate (R01071, EC 2.4.2.17). Catalysed by ATP phosphoribosyltransferase: hisG (N6H18_04400).
2) 1-(5-Phospho-D-ribosyl)-ATP <=> Phosphoribosyl-AMP. 1-(5-Phospho-D-ribosyl)-ATP + H2O <=> Phosphoribosyl-AMP + Diphosphate (R04035, EC 3.6.1.31). Catalysed by phosphoribosyl-AMP cyclohydrolase / phosphoribosyl-ATP pyrophosphohydrolase: hisIE (N6H18_04435).
3) Phosphoribosyl-AMP <=> 5-(5-Phospho-D-ribosylaminoformimino)-1-(5-phosphoribosyl)-imidazole-4-carboxamide. Phosphoribosyl-AMP + H2O <=> 5-(5-Phospho-D-ribosylaminoformimino)-1-(5-phosphoribosyl)-imidazole-4-carboxamide (R04037, EC 3.5.4.19). Catalysed by phosphoribosyl-AMP cyclohydrolase / phosphoribosyl-ATP pyrophosphohydrolase: hisIE.
4) 5-(5-Phospho-D-ribosylaminoformimino)-1-(5-phosphoribosyl)-imidazole-4-carboxamide <=> N-(5'-Phospho-D-1'-ribulosylformimino)-5-amino-1-(5''-phospho-D-ribosyl)-4-imidazolecarboxamide (R04640, EC 5.3.1.16). Catalysed by phosphoribosylformimino-5-aminoimidazole carboxamide ribotide isomerase: hisA (N6H18_04425), N6H18_06625.
5) N-(5'-Phospho-D-1'-ribulosylformimino)-5-amino-1-(5''-phospho-D-ribosyl)-4-imidazolecarboxamide <=> D-erythro-1-(Imidazol-4-yl)glycerol 3-phosphate. N-(5'-Phospho-D-1'-ribulosylformimino)-5-amino-1-(5''-phospho-D-ribosyl)-4-imidazolecarboxamide + L-Glutamine <=> D-erythro-1-(Imidazol-4-yl)glycerol 3-phosphate + 1-(5'-Phosphoribosyl)-5-amino-4-imidazolecarboxamide + L-Glutamate (R04558, EC 4.3.2.10). Catalysed by imidazole glycerol-phosphate synthase subunit HisF: hisF (N6H18_04430); imidazole glycerol-phosphate synthase subunit HisH: hisH (N6H18_04420).
6) D-erythro-1-(Imidazol-4-yl)glycerol 3-phosphate <=> 3-(Imidazol-4-yl)-2-oxopropyl phosphate. D-erythro-1-(Imidazol-4-yl)glycerol 3-phosphate <=> 3-(Imidazol-4-yl)-2-oxopropyl phosphate + H2O (R03457, EC 4.2.1.19). Catalysed by imidazoleglycerol-phosphate dehydratase / histidinol-phosphatase: hisB (N6H18_04415).
7) 3-(Imidazol-4-yl)-2-oxopropyl phosphate <=> L-Histidinol phosphate. L-Histidinol phosphate + 2-Oxoglutarate <=> 3-(Imidazol-4-yl)-2-oxopropyl phosphate + L-Glutamate (R03243, EC 2.6.1.9). Catalysed by histidinol-phosphate aminotransferase: hisC (N6H18_04410).
8) L-Histidinol phosphate <=> L-Histidinol. L-Histidinol phosphate + H2O <=> L-Histidinol + Orthophosphate (R03013, EC 3.1.3.15). Catalysed by imidazoleglycerol-phosphate dehydratase / histidinol-phosphatase: hisB.
9) L-Histidinol <=> L-Histidinal. L-Histidinol + NAD+ <=> L-Histidinal + NADH + H+ (R03012, EC 1.1.1.23). Catalysed by histidinol dehydrogenase: hisD (N6H18_04405).
10) L-Histidinal <=> L-Histidine. L-Histidinal + H2O + NAD+ <=> L-Histidine + NADH + H+ (R01163, EC 1.1.1.23). Catalysed by histidinol dehydrogenase: hisD.

C5 isoprenoid biosynthesis, non-mevalonate pathway (module M00096, complete in this genome)
1) D-Glyceraldehyde 3-phosphate + Pyruvate <=> 1-Deoxy-D-xylulose 5-phosphate. Pyruvate + D-Glyceraldehyde 3-phosphate <=> 1-Deoxy-D-xylulose 5-phosphate + CO2 (R05636, EC 2.2.1.7). Catalysed by 1-deoxy-D-xylulose-5-phosphate synthase: dxs (N6H18_06185).
2) 1-Deoxy-D-xylulose 5-phosphate <=> 2-C-Methyl-D-erythritol 4-phosphate. 2-C-Methyl-D-erythritol 4-phosphate + NADP+ <=> 1-Deoxy-D-xylulose 5-phosphate + NADPH + H+ (R05688, EC 1.1.1.267). Catalysed by 1-deoxy-D-xylulose-5-phosphate reductoisomerase: N6H18_01090.
3) 2-C-Methyl-D-erythritol 4-phosphate <=> 4-(Cytidine 5'-diphospho)-2-C-methyl-D-erythritol. 2-C-Methyl-D-erythritol 4-phosphate + CTP <=> 4-(Cytidine 5'-diphospho)-2-C-methyl-D-erythritol + Diphosphate (R05633, EC 2.7.7.60). Catalysed by 2-C-methyl-D-erythritol 4-phosphate cytidylyltransferase: N6H18_12525.
4) 4-(Cytidine 5'-diphospho)-2-C-methyl-D-erythritol <=> 2-Phospho-4-(cytidine 5'-diphospho)-2-C-methyl-D-erythritol. 4-(Cytidine 5'-diphospho)-2-C-methyl-D-erythritol + ATP <=> 2-Phospho-4-(cytidine 5'-diphospho)-2-C-methyl-D-erythritol + ADP (R05634, EC 2.7.1.148). Catalysed by 4-diphosphocytidyl-2-C-methyl-D-erythritol kinase: ispE (N6H18_09775).
5) 2-Phospho-4-(cytidine 5'-diphospho)-2-C-methyl-D-erythritol <=> 2-C-Methyl-D-erythritol 2,4-cyclodiphosphate. 2-Phospho-4-(cytidine 5'-diphospho)-2-C-methyl-D-erythritol <=> 2-C-Methyl-D-erythritol 2,4-cyclodiphosphate + CMP (R05637, EC 4.6.1.12). Catalysed by 2-C-methyl-D-erythritol 2,4-cyclodiphosphate synthase: ispF (N6H18_05025).
6) 2-C-Methyl-D-erythritol 2,4-cyclodiphosphate <=> 1-Hydroxy-2-methyl-2-butenyl 4-diphosphate. 2-C-Methyl-D-erythritol 2,4-cyclodiphosphate + 2 Reduced ferredoxin <=> 1-Hydroxy-2-methyl-2-butenyl 4-diphosphate + H2O + 2 Oxidized ferredoxin (R08689, EC 1.17.7.1). Catalysed by (E)-4-hydroxy-3-methylbut-2-enyl-diphosphate synthase: ispG (N6H18_02700). Alternatively: 1-Hydroxy-2-methyl-2-butenyl 4-diphosphate + H2O + Oxidized flavodoxin <=> 2-C-Methyl-D-erythritol 2,4-cyclodiphosphate + Reduced flavodoxin (R10859, EC 1.17.7.3). Catalysed by (E)-4-hydroxy-3-methylbut-2-enyl-diphosphate synthase: ispG.
7) 1-Hydroxy-2-methyl-2-butenyl 4-diphosphate <=> Isopentenyl diphosphate. 1-Hydroxy-2-methyl-2-butenyl 4-diphosphate + 2 Reduced ferredoxin + 2 H+ <=> Isopentenyl diphosphate + 2 Oxidized ferredoxin + H2O (R05884, EC 1.17.7.4). Catalysed by 4-hydroxy-3-methylbut-2-en-1-yl diphosphate reductase: N6H18_06020.
8) Isopentenyl diphosphate <=> Dimethylallyl diphosphate (R01123, EC 5.3.3.2). Catalysed by isopentenyl-diphosphate Delta-isomerase: idi (N6H18_17480).

Lysine biosynthesis, DAP aminotransferase pathway, aspartate => lysine (module M00527, complete in this genome)
1) L-Aspartate <=> 4-Phospho-L-aspartate. ATP + L-Aspartate <=> ADP + 4-Phospho-L-aspartate (R00480, EC 2.7.2.4). Catalysed by aspartate kinase: N6H18_03215; bifunctional aspartokinase / homoserine dehydrogenase 1: thrA (N6H18_08470).
2) 4-Phospho-L-aspartate <=> L-Aspartate 4-semialdehyde. L-Aspartate 4-semialdehyde + Orthophosphate + NADP+ <=> 4-Phospho-L-aspartate + NADPH + H+ (R02291, EC 1.2.1.11). Catalysed by aspartate-semialdehyde dehydrogenase: N6H18_05305.
3) L-Aspartate 4-semialdehyde <=> (2S,4S)-4-Hydroxy-2,3,4,5-tetrahydrodipicolinate. L-Aspartate 4-semialdehyde + Pyruvate <=> (2S,4S)-4-Hydroxy-2,3,4,5-tetrahydrodipicolinate + H2O (R10147, EC 4.3.3.7). Catalysed by 4-hydroxy-tetrahydrodipicolinate synthase: dapA (N6H18_16295).
4) (2S,4S)-4-Hydroxy-2,3,4,5-tetrahydrodipicolinate <=> 2,3,4,5-Tetrahydrodipicolinate. 2,3,4,5-Tetrahydrodipicolinate + NAD+ + H2O <=> (2S,4S)-4-Hydroxy-2,3,4,5-tetrahydrodipicolinate + NADH + H+ (R04198, EC 1.17.1.8). Catalysed by 4-hydroxy-tetrahydrodipicolinate reductase: dapB (N6H18_15320). Alternatively: 2,3,4,5-Tetrahydrodipicolinate + NADP+ + H2O <=> (2S,4S)-4-Hydroxy-2,3,4,5-tetrahydrodipicolinate + NADPH + H+ (R04199, EC 1.17.1.8). Catalysed by 4-hydroxy-tetrahydrodipicolinate reductase: dapB.
5) 2,3,4,5-Tetrahydrodipicolinate <=> LL-2,6-Diaminoheptanedioate. LL-2,6-Diaminoheptanedioate + 2-Oxoglutarate <=> 2,3,4,5-Tetrahydrodipicolinate + L-Glutamate + H2O (R07613, EC 2.6.1.83). Catalysed by LL-diaminopimelate aminotransferase: N6H18_14795.
6) LL-2,6-Diaminoheptanedioate <=> meso-2,6-Diaminoheptanedioate (R02735, EC 5.1.1.7). Catalysed by diaminopimelate epimerase: dapF (N6H18_04045).
7) meso-2,6-Diaminoheptanedioate <=> L-Lysine. meso-2,6-Diaminoheptanedioate <=> L-Lysine + CO2 (R00451, EC 4.1.1.20). Catalysed by diaminopimelate decarboxylase: lysA (N6H18_02835).

Deoxyribonucleotide biosynthesis, ADP/GDP/CDP/UDP => dATP/dGTP/dCTP/dUTP (module M00053, complete in this genome)
1) ADP <=> dADP. dADP + Thioredoxin disulfide + H2O <=> Thioredoxin + ADP (R02017, EC 1.17.4.1). Catalysed by ribonucleoside-diphosphate reductase alpha chain: N6H18_09235; ribonucleoside-diphosphate reductase beta chain: N6H18_09240.
2) dADP <=> dATP. ATP + dADP <=> ADP + dATP (R01137, EC 2.7.4.6). Catalysed by nucleoside-diphosphate kinase: N6H18_08155.
3) New starting compound: GDP <=> dGDP. dGDP + Thioredoxin disulfide + H2O <=> GDP + Thioredoxin (R02019, EC 1.17.4.1). Catalysed by ribonucleoside-diphosphate reductase alpha chain: N6H18_09235; ribonucleoside-diphosphate reductase beta chain: N6H18_09240.
4) dGDP <=> dGTP. ATP + dGDP <=> ADP + dGTP (R01857, EC 2.7.4.6). Catalysed by nucleoside-diphosphate kinase: N6H18_08155.
5) New starting compound: CDP <=> dCDP. dCDP + Thioredoxin disulfide + H2O <=> Thioredoxin + CDP (R02024, EC 1.17.4.1). Catalysed by ribonucleoside-diphosphate reductase alpha chain: N6H18_09235; ribonucleoside-diphosphate reductase beta chain: N6H18_09240.
6) dCDP <=> dCTP. ATP + dCDP <=> ADP + dCTP (R02326, EC 2.7.4.6). Catalysed by nucleoside-diphosphate kinase: N6H18_08155.
7) New starting compound: UDP <=> dUDP. dUDP + Thioredoxin disulfide + H2O <=> Thioredoxin + UDP (R02018, EC 1.17.4.1). Catalysed by ribonucleoside-diphosphate reductase alpha chain: N6H18_09235; ribonucleoside-diphosphate reductase beta chain: N6H18_09240.
8) dUDP <=> dUTP. ATP + dUDP <=> ADP + dUTP (R02331, EC 2.7.4.6). Catalysed by nucleoside-diphosphate kinase: N6H18_08155.

Gluconeogenesis, oxaloacetate => fructose-6P (module M00003, complete in this genome)
1) Oxaloacetate <=> Phosphoenolpyruvate. ATP + Oxaloacetate <=> ADP + Phosphoenolpyruvate + CO2 (R00341, EC 4.1.1.49). Catalysed by phosphoenolpyruvate carboxykinase (ATP): pckA (N6H18_18155).
2) Phosphoenolpyruvate <=> 2-Phospho-D-glycerate. Reaction R00658 (eno), as in step 9 of module M00001.
3) 2-Phospho-D-glycerate <=> 3-Phospho-D-glycerate. Reaction R01518 (gpmI), as in step 8 of module M00001.
4) 3-Phospho-D-glycerate <=> 3-Phospho-D-glyceroyl phosphate. Reaction R01512 (N6H18_11500), as in step 7 of module M00001.
5) 3-Phospho-D-glyceroyl phosphate <=> D-Glyceraldehyde 3-phosphate. Reaction R01061 (gap), as in step 6 of module M00001.
6) D-Glyceraldehyde 3-phosphate <=> Glycerone phosphate. Reaction R01015 (tpiA), as in step 5 of module M00001.
7) Glycerone phosphate + D-Glyceraldehyde 3-phosphate <=> D-Fructose 1,6-bisphosphate. Reaction R01068 (fbaA, N6H18_18070), as in step 4 of module M00001.
8) D-Fructose 1,6-bisphosphate <=> D-Fructose 6-phosphate. D-Fructose 1,6-bisphosphate + H2O <=> D-Fructose 6-phosphate + Orthophosphate (R00762, EC 3.1.3.11). Catalysed by fructose-1,6-bisphosphatase II: glpX (N6H18_07830); fructose-1,6-bisphosphatase I: fbp (N6H18_03210); fructose-1,6-bisphosphatase III: N6H18_18025.

Citrate cycle, first carbon oxidation, oxaloacetate => 2-oxoglutarate (module M00010, complete in this genome)
1) Oxaloacetate + Acetyl-CoA <=> Citrate. Citrate + CoA <=> Acetyl-CoA + H2O + Oxaloacetate (R00351, EC 2.3.3.1). Catalysed by citrate synthase: N6H18_16255.
2) Citrate <=> Isocitrate. Citrate <=> cis-Aconitate + H2O (R01325, EC 4.2.1.3). Catalysed by aconitate hydratase 2 / 2-methylisocitrate dehydratase: N6H18_09855; aconitate hydratase A / 2-methylisocitrate dehydratase: N6H18_09875. Then: Isocitrate <=> cis-Aconitate + H2O (R01900, EC 4.2.1.3). Catalysed by aconitate hydratase 2 / 2-methylisocitrate dehydratase: N6H18_09855; aconitate hydratase A / 2-methylisocitrate dehydratase: N6H18_09875. Alternatively: Citrate <=> Isocitrate (R01324, EC 4.2.1.3). Catalysed by aconitate hydratase 2 / 2-methylisocitrate dehydratase: N6H18_09855; aconitate hydratase A / 2-methylisocitrate dehydratase: N6H18_09875.
3) Isocitrate <=> 2-Oxoglutarate. Isocitrate + NADP+ <=> Oxalosuccinate + NADPH + H+ (R01899, EC 1.1.1.42). Catalysed by isocitrate dehydrogenase: N6H18_02630. Then: Oxalosuccinate <=> 2-Oxoglutarate + CO2 (R00268, EC 1.1.1.42). Catalysed by isocitrate dehydrogenase: N6H18_02630. Alternatively: Isocitrate + NADP+ <=> 2-Oxoglutarate + CO2 + NADPH + H+ (R00267, EC 1.1.1.42). Catalysed by isocitrate dehydrogenase: N6H18_02630.

Tryptophan biosynthesis, chorismate => tryptophan (module M00023, complete in this genome)
1) Chorismate <=> Anthranilate. Chorismate + Ammonia <=> Anthranilate + Pyruvate + H2O (R00985, EC 4.1.3.27). Catalysed by anthranilate synthase component I: N6H18_16020; anthranilate synthase component II: N6H18_16015. Alternatively: Chorismate + L-Glutamine <=> Anthranilate + Pyruvate + L-Glutamate (R00986, EC 4.1.3.27). Catalysed by anthranilate synthase component I: N6H18_16020; anthranilate synthase component II: N6H18_16015.
2) Anthranilate <=> N-(5-Phospho-D-ribosyl)anthranilate. N-(5-Phospho-D-ribosyl)anthranilate + Diphosphate <=> Anthranilate + 5-Phospho-alpha-D-ribose 1-diphosphate (R01073, EC 2.4.2.18). Catalysed by anthranilate phosphoribosyltransferase: trpD (N6H18_16010).
3) N-(5-Phospho-D-ribosyl)anthranilate <=> 1-(2-Carboxyphenylamino)-1-deoxy-D-ribulose 5-phosphate (R03509, EC 5.3.1.24). Catalysed by phosphoribosylanthranilate isomerase: N6H18_16000.
4) 1-(2-Carboxyphenylamino)-1-deoxy-D-ribulose 5-phosphate <=> Indoleglycerol phosphate. 1-(2-Carboxyphenylamino)-1-deoxy-D-ribulose 5-phosphate <=> Indoleglycerol phosphate + CO2 + H2O (R03508, EC 4.1.1.48). Catalysed by indole-3-glycerol phosphate synthase: trpC (N6H18_16005).
5) Indoleglycerol phosphate <=> L-Tryptophan. L-Serine + Indoleglycerol phosphate <=> L-Tryptophan + D-Glyceraldehyde 3-phosphate + H2O (R02722, EC 4.2.1.20). Catalysed by tryptophan synthase alpha chain: trpA (N6H18_15990); tryptophan synthase beta chain: trpB (N6H18_15995).

Threonine biosynthesis, aspartate => homoserine => threonine (module M00018, complete in this genome)
1) L-Aspartate <=> 4-Phospho-L-aspartate. Reaction R00480 (N6H18_03215, thrA), as in step 1 of module M00527.
2) 4-Phospho-L-aspartate <=> L-Aspartate 4-semialdehyde. Reaction R02291 (N6H18_05305), as in step 2 of module M00527.
3) L-Aspartate 4-semialdehyde <=> L-Homoserine. L-Homoserine + NAD+ <=> L-Aspartate 4-semialdehyde + NADH + H+ (R01773, EC 1.1.1.3). Catalysed by bifunctional aspartokinase / homoserine dehydrogenase 1: thrA. Alternatively: L-Homoserine + NADP+ <=> L-Aspartate 4-semialdehyde + NADPH + H+ (R01775, EC 1.1.1.3). Catalysed by bifunctional aspartokinase / homoserine dehydrogenase 1: thrA.
4) L-Homoserine <=> O-Phospho-L-homoserine. ATP + L-Homoserine <=> ADP + O-Phospho-L-homoserine (R01771, EC 2.7.1.39). Catalysed by homoserine kinase: N6H18_08475.
5) O-Phospho-L-homoserine <=> L-Threonine. O-Phospho-L-homoserine + H2O <=> L-Threonine + Orthophosphate (R01466, EC 4.2.3.1). Catalysed by threonine synthase: thrC (N6H18_08480), N6H18_15635.

Guanine ribonucleotide biosynthesis, IMP => GDP,GTP (module M00050, complete in this genome)
1) IMP <=> Xanthosine 5'-phosphate. IMP + NAD+ + H2O <=> Xanthosine 5'-phosphate + NADH + H+ (R01130, EC 1.1.1.205). Catalysed by IMP dehydrogenase: guaB (N6H18_04690).
2) Xanthosine 5'-phosphate <=> GMP. ATP + Xanthosine 5'-phosphate + Ammonia <=> AMP + Diphosphate + GMP (R01230, EC 6.3.5.2). Catalysed by GMP synthase (glutamine-hydrolysing): guaA (N6H18_12300). Alternatively: ATP + Xanthosine 5'-phosphate + L-Glutamine + H2O <=> AMP + Diphosphate + GMP + L-Glutamate (R01231, EC 6.3.5.2). Catalysed by GMP synthase (glutamine-hydrolysing): guaA.
3) GMP <=> GDP. ATP + GMP <=> ADP + GDP (R00332, EC 2.7.4.8). Catalysed by guanylate kinase: gmk (N6H18_02905).
4) GDP <=> GTP. ATP + GDP <=> ADP + GTP (R00330, EC 2.7.4.6). Catalysed by nucleoside-diphosphate kinase: N6H18_08155.

Pyrimidine ribonucleotide biosynthesis, UMP => UDP/UTP,CDP/CTP (module M00052, complete in this genome)
1) UMP <=> UDP. ATP + UMP <=> ADP + UDP (R00158, EC 2.7.4.22). Catalysed by uridylate kinase: pyrH (N6H18_02920).
2) UDP <=> UTP. ATP + UDP <=> ADP + UTP (R00156, EC 2.7.4.6). Catalysed by nucleoside-diphosphate kinase: N6H18_08155.
3) UTP <=> CTP. ATP + UTP + Ammonia <=> ADP + Orthophosphate + CTP (R00571, EC 6.3.4.2). Catalysed by CTP synthase: N6H18_15345. Alternatively: ATP + UTP + L-Glutamine + H2O <=> ADP + Orthophosphate + CTP + L-Glutamate (R00573, EC 6.3.4.2). Catalysed by CTP synthase: N6H18_15345.
4) CTP <=> CDP. ATP + CDP <=> ADP + CTP (R00570, EC 2.7.4.6). Catalysed by nucleoside-diphosphate kinase: N6H18_08155.

NAD biosynthesis, aspartate => quinolinate => NAD (module M00115, complete in this genome)
1) L-Aspartate <=> Iminoaspartate. L-Aspartate + Oxygen <=> Iminoaspartate + Hydrogen peroxide (R00481, EC 1.4.3.16). Catalysed by L-aspartate oxidase: nadB (N6H18_07840).
2) Iminoaspartate <=> Quinolinate. Quinolinate + 2 H2O + Orthophosphate <=> Iminoaspartate + Glycerone phosphate (R04292, EC 2.5.1.72). Catalysed by quinolinate synthase: nadA (N6H18_07835).
3) Quinolinate <=> Nicotinate D-ribonucleotide. Nicotinate D-ribonucleotide + Diphosphate + CO2 <=> Quinolinate + 5-Phospho-alpha-D-ribose 1-diphosphate (R03348, EC 2.4.2.19). Catalysed by nicotinate-nucleotide pyrophosphorylase (carboxylating): nadC (N6H18_03465).
4) Nicotinate D-ribonucleotide <=> Deamino-NAD+. ATP + Nicotinate D-ribonucleotide <=> Diphosphate + Deamino-NAD+ (R03005, EC 2.7.7.18). Catalysed by nicotinate-nucleotide adenylyltransferase: nadD (N6H18_02910).
5) Deamino-NAD+ <=> NAD+. ATP + Deamino-NAD+ + L-Glutamine + H2O <=> AMP + Diphosphate + NAD+ + L-Glutamate (R00257, EC 6.3.5.1). Catalysed by NAD+ synthase (glutamine-hydrolysing): nadE (N6H18_13110).

Pentose phosphate pathway, non-oxidative phase, fructose-6P => ribose-5P (module M00007, complete in this genome)
1) D-Fructose 6-phosphate + D-Glyceraldehyde 3-phosphate <=> D-Erythrose 4-phosphate + D-Xylulose 5-phosphate (R01067, EC 2.2.1.1). Catalysed by transketolase: N6H18_00040.
2) D-Erythrose 4-phosphate + D-Fructose 6-phosphate <=> Sedoheptulose 7-phosphate + D-Glyceraldehyde 3-phosphate. Sedoheptulose 7-phosphate + D-Glyceraldehyde 3-phosphate <=> D-Erythrose 4-phosphate + D-Fructose 6-phosphate (R08575, EC 2.2.1.2). Catalysed by transaldolase: fsa (N6H18_00035).
3) Sedoheptulose 7-phosphate + D-Glyceraldehyde 3-phosphate <=> D-Ribose 5-phosphate + D-Xylulose 5-phosphate (R01641, EC 2.2.1.1). Catalysed by transketolase: N6H18_00040.
4) D-Xylulose 5-phosphate <=> D-Ribulose 5-phosphate. D-Ribulose 5-phosphate <=> D-Xylulose 5-phosphate (R01529, EC 5.1.3.1). Catalysed by ribulose-phosphate 3-epimerase: rpe (N6H18_00825).
5) D-Ribulose 5-phosphate <=> D-Ribose 5-phosphate. D-Ribose 5-phosphate <=> D-Ribulose 5-phosphate (R01056, EC 5.3.1.6). Catalysed by ribose 5-phosphate isomerase B: rpiB (N6H18_09315), N6H18_14555.

Biotin biosynthesis, pimeloyl-ACP/CoA => biotin (module M00123, complete in this genome)
1) Pimeloyl-[acyl-carrier protein] <=> 8-Amino-7-oxononanoate. Pimeloyl-[acyl-carrier protein] + L-Alanine <=> 8-Amino-7-oxononanoate + Acyl-carrier protein + CO2 (R10124, EC 2.3.1.47). Catalysed by 8-amino-7-oxononanoate synthase: N6H18_18510.
2) New starting compound: Pimeloyl-CoA <=> 8-Amino-7-oxononanoate. Pimeloyl-CoA + L-Alanine <=> 8-Amino-7-oxononanoate + CoA + CO2 (R03210, EC 2.3.1.47). Catalysed by 8-amino-7-oxononanoate synthase: N6H18_18510.
3) 8-Amino-7-oxononanoate <=> 7,8-Diaminononanoate. S-Adenosyl-L-methionine + 8-Amino-7-oxononanoate <=> S-Adenosyl-4-methylthio-2-oxobutanoate + 7,8-Diaminononanoate (R03231, EC 2.6.1.62). Catalysed by adenosylmethionine---8-amino-7-oxononanoate aminotransferase: bioA (N6H18_18520).
4) 7,8-Diaminononanoate <=> Dethiobiotin. ATP + 7,8-Diaminononanoate + CO2 <=> ADP + Orthophosphate + Dethiobiotin (R03182, EC 6.3.3.3). Catalysed by dethiobiotin synthetase: bioD (N6H18_18515).
5) Dethiobiotin <=> Biotin. Dethiobiotin + Sulfur donor + 2 S-Adenosyl-L-methionine + 2 e- + 2 H+ <=> Biotin + 2 L-Methionine + 2 5'-Deoxyadenosine (R01078, EC 2.8.1.6). Catalysed by biotin synthase: bioB (N6H18_11920).

Galacturonate degradation, bacteria, galacturonate => pyruvate + glyceraldehyde-3P (module M00631, complete in this genome)
1) D-Galacturonate <=> D-Tagaturonate (R01983, EC 5.3.1.12). Catalysed by glucuronate isomerase: uxaC (N6H18_02140).
2) D-Tagaturonate <=> D-Altronate. D-Altronate + NAD+ <=> D-Tagaturonate + NADH + H+ (R02555, EC 1.1.1.58). Catalysed by tagaturonate reductase: N6H18_11080, N6H18_16690.
3) D-Altronate <=> 2-Dehydro-3-deoxy-D-gluconate. D-Altronate <=> 2-Dehydro-3-deoxy-D-gluconate + H2O (R01540, EC 4.2.1.7). Catalysed by altronate hydrolase: N6H18_11085, N6H18_16695.
4) 2-Dehydro-3-deoxy-D-gluconate <=> 2-Dehydro-3-deoxy-6-phospho-D-gluconate. ATP + 2-Dehydro-3-deoxy-D-gluconate <=> ADP + 2-Dehydro-3-deoxy-6-phospho-D-gluconate (R01541, EC 2.7.1.45). Catalysed by 2-dehydro-3-deoxygluconokinase: N6H18_10080, N6H18_15585.
5) 2-Dehydro-3-deoxy-6-phospho-D-gluconate <=> Pyruvate + D-Glyceraldehyde 3-phosphate. 2-Dehydro-3-deoxy-6-phospho-D-gluconate <=> D-Glyceraldehyde 3-phosphate + Pyruvate (R05605, EC 4.1.2.14). Catalysed by 2-dehydro-3-deoxyphosphogluconate aldolase / (4S)-4-hydroxy-2-oxoglutarate aldolase: N6H18_10070.

Adenine ribonucleotide biosynthesis, IMP => ADP,ATP (module M00049, complete in this genome)
1) IMP <=> N6-(1,2-Dicarboxyethyl)-AMP. GTP + IMP + L-Aspartate <=> GDP + Orthophosphate + N6-(1,2-Dicarboxyethyl)-AMP (R01135, EC 6.3.4.4). Catalysed by adenylosuccinate synthase: N6H18_01750.
2) N6-(1,2-Dicarboxyethyl)-AMP <=> AMP. N6-(1,2-Dicarboxyethyl)-AMP <=> Fumarate + AMP (R01083, EC 4.3.2.2). Catalysed by adenylosuccinate lyase: purB.
3) AMP <=> ADP. ATP + AMP <=> 2 ADP (R00127, EC 2.7.4.3). Catalysed by adenylate kinase: N6H18_07105.
4) ADP <=> ATP. ATP + NDP <=> ADP + Nucleoside triphosphate (R00331, EC 2.7.4.6). Catalysed by nucleoside-diphosphate kinase: N6H18_08155.

Isoleucine biosynthesis, pyruvate => 2-oxobutanoate (module M00535, complete in this genome)
1) Pyruvate <=> (R)-2-Methylmalate. Acetyl-CoA + Pyruvate + H2O <=> (R)-2-Methylmalate + CoA (R07399, EC 2.3.3.21). Catalysed by (R)-citramalate synthase: N6H18_14865.
2) (R)-2-Methylmalate <=> 2-Methylmaleate. (R)-2-Methylmalate <=> 2-Methylmaleate + H2O (R03896, EC 4.2.1.35). Catalysed by 3-isopropylmalate/(R)-2-methylmalate dehydratase large subunit: leuC (N6H18_14880); 3-isopropylmalate/(R)-2-methylmalate dehydratase small subunit: leuD (N6H18_14870).
3) 2-Methylmaleate <=> D-erythro-3-Methylmalate. 2-Methylmaleate + H2O <=> D-erythro-3-Methylmalate (R03898, EC 4.2.1.35). Catalysed by 3-isopropylmalate/(R)-2-methylmalate dehydratase large subunit: leuC; 3-isopropylmalate/(R)-2-methylmalate dehydratase small subunit: leuD.
4) D-erythro-3-Methylmalate <=> 2-Oxobutanoate. 2-Oxobutanoate + CO2 + NADH + H+ <=> D-erythro-3-Methylmalate + NAD+ (R00994, EC 1.1.1.85). Catalysed by 3-isopropylmalate dehydrogenase: leuB (N6H18_14860).
